Spectral decomposition in an organism that the file does not name
Subsystem of OptFlux repository model iRC1080, a genome-scale metabolic model of an organism that the file does not name. It holds 12 reactions.

1. spectral decomposition of solar light measured from Earth's surface (PRISM_solar_litho)
   photon (380 to 750 nm, visible spectrum) [extra-organism] → 4.26984e-05 photon (281 to 306 nm, UVB) [cytosol] + 0.0882531 photon (406 to 454 nm, indigo/blue) [thylakoid Lumen] + 0.187391 photon (378 to 482 nm, violet/blue) [thylakoid Lumen] + 0.114958 photon (417 to 472 nm, indigo/blue) [chloroplast] + 0.195815 photon (451 to 526 nm, blue/green) [eyespot] + 0.185664 photon (608 to 666 nm, orange/red) [chloroplast] + 0.0836165 photon (659 to 684 nm, red) [thylakoid Lumen] + 0.0944049 photon (662 to 691 nm, red) [thylakoid Lumen]

2. spectral decomposition of solar light measured from outer space (PRISM_solar_exo)
   photon (380 to 750 nm, visible spectrum) [extra-organism] → 0.00912663 photon (281 to 306 nm, UVB) [cytosol] + 0.107054 photon (406 to 454 nm, indigo/blue) [thylakoid Lumen] + 0.224062 photon (378 to 482 nm, violet/blue) [thylakoid Lumen] + 0.133592 photon (417 to 472 nm, indigo/blue) [chloroplast] + 0.209677 photon (451 to 526 nm, blue/green) [eyespot] + 0.171752 photon (608 to 666 nm, orange/red) [chloroplast] + 0.0728979 photon (659 to 684 nm, red) [thylakoid Lumen] + 0.0843155 photon (662 to 691 nm, red) [thylakoid Lumen]

3. spectral decomposition of 60W incandescent light bulb (PRISM_incandescent_60W)
   photon (380 to 750 nm, visible spectrum) [extra-organism] → 1.65225e-05 photon (281 to 306 nm, UVB) [cytosol] + 0.00999388 photon (406 to 454 nm, indigo/blue) [thylakoid Lumen] + 0.0246023 photon (378 to 482 nm, violet/blue) [thylakoid Lumen] + 0.0162762 photon (417 to 472 nm, indigo/blue) [chloroplast] + 0.053691 photon (451 to 526 nm, blue/green) [eyespot] + 0.229913 photon (608 to 666 nm, orange/red) [chloroplast] + 0.127541 photon (659 to 684 nm, red) [thylakoid Lumen] + 0.152917 photon (662 to 691 nm, red) [thylakoid Lumen]

4. spectral decomposition of 18W warm white fluorescent light bulb (PRISM_fluorescent_warm_18W)
   photon (380 to 750 nm, visible spectrum) [extra-organism] → 0.0226083 photon (281 to 306 nm, UVB) [cytosol] + 0.152956 photon (406 to 454 nm, indigo/blue) [thylakoid Lumen] + 0.231224 photon (378 to 482 nm, violet/blue) [thylakoid Lumen] + 0.152106 photon (417 to 472 nm, indigo/blue) [chloroplast] + 0.110378 photon (451 to 526 nm, blue/green) [eyespot] + 0.159332 photon (608 to 666 nm, orange/red) [chloroplast] + 0.0351273 photon (659 to 684 nm, red) [thylakoid Lumen] + 0.037872 photon (662 to 691 nm, red) [thylakoid Lumen]

5. spectral decomposition of 215W cool white fluorescent light bulb (PRISM_fluorescent_cool_215W)
   photon (380 to 750 nm, visible spectrum) [extra-organism] → 9.86916e-05 photon (281 to 306 nm, UVB) [cytosol] + 0.0979155 photon (406 to 454 nm, indigo/blue) [thylakoid Lumen] + 0.15074 photon (378 to 482 nm, violet/blue) [thylakoid Lumen] + 0.107797 photon (417 to 472 nm, indigo/blue) [chloroplast] + 0.111377 photon (451 to 526 nm, blue/green) [eyespot] + 0.194659 photon (608 to 666 nm, orange/red) [chloroplast] + 0.0307226 photon (659 to 684 nm, red) [thylakoid Lumen] + 0.0313578 photon (662 to 691 nm, red) [thylakoid Lumen]

6. spectral decomposition of metal halide lamp (PRISM_metal_halide)
   photon (380 to 750 nm, visible spectrum) [extra-organism] → 0.12093 photon (406 to 454 nm, indigo/blue) [thylakoid Lumen] + 0.191655 photon (378 to 482 nm, violet/blue) [thylakoid Lumen] + 0.134004 photon (417 to 472 nm, indigo/blue) [chloroplast] + 0.190838 photon (451 to 526 nm, blue/green) [eyespot] + 0.119049 photon (608 to 666 nm, orange/red) [chloroplast] + 0.0401929 photon (659 to 684 nm, red) [thylakoid Lumen] + 0.0452113 photon (662 to 691 nm, red) [thylakoid Lumen]

7. spectral decomposition of high pressure sodium lamp (PRISM_high_pressure_sodium)
   photon (380 to 750 nm, visible spectrum) [extra-organism] → 0.0151965 photon (406 to 454 nm, indigo/blue) [thylakoid Lumen] + 0.0328055 photon (378 to 482 nm, violet/blue) [thylakoid Lumen] + 0.02772 photon (417 to 472 nm, indigo/blue) [chloroplast] + 0.0581938 photon (451 to 526 nm, blue/green) [eyespot] + 0.242893 photon (608 to 666 nm, orange/red) [chloroplast] + 0.0514568 photon (659 to 684 nm, red) [thylakoid Lumen] + 0.0536969 photon (662 to 691 nm, red) [thylakoid Lumen]

8. spectral decomposition of growth room (PRISM_growth_room)
   photon (380 to 750 nm, visible spectrum) [extra-organism] → 4.11266e-05 photon (281 to 306 nm, UVB) [cytosol] + 0.0754123 photon (406 to 454 nm, indigo/blue) [thylakoid Lumen] + 0.117406 photon (378 to 482 nm, violet/blue) [thylakoid Lumen] + 0.0830332 photon (417 to 472 nm, indigo/blue) [chloroplast] + 0.0941283 photon (451 to 526 nm, blue/green) [eyespot] + 0.20333 photon (608 to 666 nm, orange/red) [chloroplast] + 0.0570026 photon (659 to 684 nm, red) [thylakoid Lumen] + 0.0643077 photon (662 to 691 nm, red) [thylakoid Lumen]

9. spectral decomposition of white LED (PRISM_white_LED)
   photon (380 to 750 nm, visible spectrum) [extra-organism] → 0.000222204 photon (281 to 306 nm, UVB) [cytosol] + 0.00711767 photon (406 to 454 nm, indigo/blue) [thylakoid Lumen] + 0.0459156 photon (378 to 482 nm, violet/blue) [thylakoid Lumen] + 0.0273521 photon (417 to 472 nm, indigo/blue) [chloroplast] + 0.151853 photon (451 to 526 nm, blue/green) [eyespot] + 0.256809 photon (608 to 666 nm, orange/red) [chloroplast] + 0.0703213 photon (659 to 684 nm, red) [thylakoid Lumen] + 0.0753153 photon (662 to 691 nm, red) [thylakoid Lumen]

10. spectral decomposition of red LED array (653nm) (PRISM_red_LED_array_653nm)
   photon (380 to 750 nm, visible spectrum) [extra-organism] → 0.870291 photon (608 to 666 nm, orange/red) [chloroplast] + 0.274325 photon (659 to 684 nm, red) [thylakoid Lumen] + 0.195494 photon (662 to 691 nm, red) [thylakoid Lumen]

11. spectral decomposition of red LED (674nm) (PRISM_red_LED_674nm)
   photon (380 to 750 nm, visible spectrum) [extra-organism] → 0.265728 photon (608 to 666 nm, orange/red) [chloroplast] + 0.660147 photon (659 to 684 nm, red) [thylakoid Lumen] + 0.725321 photon (662 to 691 nm, red) [thylakoid Lumen]

12. spectral decomposition of an optimized LED for growth (PRISM_design_growth)
   photon (380 to 750 nm, visible spectrum) [extra-organism] → 0.220794 photon (608 to 666 nm, orange/red) [chloroplast] + 0.638343 photon (659 to 684 nm, red) [thylakoid Lumen] + 0.733622 photon (662 to 691 nm, red) [thylakoid Lumen]